A KEGG organism pathway
Organism: Salmonella enterica subsp. enterica serovar Typhimurium D23580 (Prokaryotes > Bacteria > Enterobacteria > Salmonella)
Genes are placed on KEGG's reference pathway by orthology. The organism may not use every step.
Only part of this genome's gene assignments is listed here.

## Reaction sequence 1
(1) L-Valine <=> 3-Methyl-2-oxobutanoic acid. L-Valine + 2-Oxoglutarate <=> 3-Methyl-2-oxobutanoic acid + L-Glutamate (R01214, EC 2.6.1.42). Catalysed by branched-chain amino acid aminotransferase: STMMW_38781.
(2) 3-Methyl-2-oxobutanoic acid => 2-Dehydropantoate. 5,10-Methylenetetrahydrofolate + 3-Methyl-2-oxobutanoic acid + H2O <=> Tetrahydrofolate + 2-Dehydropantoate (R01226, EC 2.1.2.11). Catalysed by 3-methyl-2-oxobutanoate hydroxymethyltransferase: STMMW_01881.
(3) 2-Dehydropantoate <=> (R)-Pantoate. (R)-Pantoate + NADP+ <=> 2-Dehydropantoate + NADPH + H+ (R02472, EC 1.1.1.169). Catalysed by 2-dehydropantoate 2-reductase: STMMW_05041, STMMW_25891.
(4) New starting compound: L-Aspartate => beta-Alanine. L-Aspartate <=> beta-Alanine + CO2 (R00489, EC 4.1.1.11). Catalysed by aspartate 1-decarboxylase: STMMW_01861.
(5) (R)-Pantoate + beta-Alanine => Pantothenate. ATP + (R)-Pantoate + beta-Alanine <=> AMP + Diphosphate + Pantothenate (R02473, EC 6.3.2.1). Catalysed by pantoate--beta-alanine ligase: STMMW_01871.

## Reaction sequence 2
(1) Pantothenate => D-4'-Phosphopantothenate. ATP + Pantothenate <=> ADP + D-4'-Phosphopantothenate (R03018, EC 2.7.1.33). Catalysed by type I pantothenate kinase: STMMW_40981.
(2) D-4'-Phosphopantothenate => (R)-4'-Phosphopantothenoyl-L-cysteine. CTP + D-4'-Phosphopantothenate + L-Cysteine <=> CMP + Diphosphate + (R)-4'-Phosphopantothenoyl-L-cysteine (R04231, EC 6.3.2.5). Catalysed by phosphopantothenoylcysteine decarboxylase / phosphopantothenate---cysteine ligase: STMMW_37191.
(3) (R)-4'-Phosphopantothenoyl-L-cysteine => Pantetheine 4'-phosphate. (R)-4'-Phosphopantothenoyl-L-cysteine <=> Pantetheine 4'-phosphate + CO2 (R03269, EC 4.1.1.36). Catalysed by phosphopantothenoylcysteine decarboxylase / phosphopantothenate---cysteine ligase: STMMW_37191.
(4) Pantetheine 4'-phosphate <=> Dephospho-CoA. ATP + Pantetheine 4'-phosphate <=> Diphosphate + Dephospho-CoA (R03035, EC 2.7.7.3). Catalysed by pantetheine-phosphate adenylyltransferase: STMMW_37141.
(5) Dephospho-CoA => CoA. ATP + Dephospho-CoA <=> ADP + CoA (R00130, EC 2.7.1.24). Catalysed by dephospho-CoA kinase: STMMW_01461.

## Further reactions
  Pantetheine 4'-phosphate <=> Dephospho-CoA. Dephospho-CoA + H2O <=> Pantetheine 4'-phosphate + AMP (R03036, EC 3.6.1.9). Catalysed by nucleoside triphosphate diphosphatase: STMMW_29171.
  CoA + Apo-[acyl-carrier protein] => Acyl-carrier protein + Adenosine 3',5'-bisphosphate. CoA + Apo-[acyl-carrier protein] <=> Adenosine 3',5'-bisphosphate + Acyl-carrier protein (R01625, EC 2.7.8.7). Catalysed by holo-[acyl-carrier protein] synthase: STMMW_25931; enterobactin synthetase component D / holo-[acyl-carrier protein] synthase: STMMW_06491.
  Acyl-carrier protein => Pantetheine 4'-phosphate + Apo-[acyl-carrier protein]. Acyl-carrier protein + H2O <=> Pantetheine 4'-phosphate + Apo-[acyl-carrier protein] (R01623, EC 3.1.4.14). Catalysed by acyl carrier protein phosphodiesterase: STMMW_04731.
  Pyruvate => (S)-2-Acetolactate. (S)-2-Acetolactate + CO2 <=> 2 Pyruvate (R00226, EC 2.2.1.6). Catalysed by acetolactate synthase I/II/III large subunit: STMMW_01221, STMMW_37851, STMMW_38761; acetolactate synthase I/III small subunit: STMMW_01231, STMMW_37841; acetolactate synthase II small subunit: STMMW_38771.
  (S)-2-Acetolactate => (R)-2,3-Dihydroxy-3-methylbutanoate. (R)-2,3-Dihydroxy-3-methylbutanoate + NADP+ <=> (S)-2-Acetolactate + NADPH + H+ (R04439, EC 1.1.1.86). Catalysed by ketol-acid reductoisomerase: STMMW_38841.
  (R)-2,3-Dihydroxy-3-methylbutanoate => 3-Methyl-2-oxobutanoic acid. (R)-2,3-Dihydroxy-3-methylbutanoate <=> 3-Methyl-2-oxobutanoic acid + H2O (R04441, EC 4.2.1.9). Catalysed by dihydroxy-acid dehydratase: STMMW_35201, STMMW_38791.
  5,6-Dihydrouracil <=> Uracil. 5,6-Dihydrouracil + NAD+ <=> Uracil + NADH + H+ (R00977, EC 1.3.1.1). Catalysed by dihydropyrimidine dehydrogenase (NAD+) subunit PreT: STMMW_22181; dihydropyrimidine dehydrogenase (NAD+) subunit PreA: STMMW_22191.
  Pantetheine => Pantetheine 4'-phosphate. ATP + Pantetheine <=> ADP + Pantetheine 4'-phosphate (R02971, EC 2.7.1.33). Catalysed by type I pantothenate kinase: STMMW_40981.
  N-((R)-Pantothenoyl)-L-cysteine => (R)-4'-Phosphopantothenoyl-L-cysteine. ATP + N-((R)-Pantothenoyl)-L-cysteine <=> ADP + (R)-4'-Phosphopantothenoyl-L-cysteine (R04391, EC 2.7.1.33). Catalysed by type I pantothenate kinase: STMMW_40981.

The pathway described above: Pantothenate and CoA biosynthesis - Salmonella enterica subsp. enterica serovar Typhimurium D23580
KEGG pathway sev00770
Class: Metabolism > Metabolism of cofactors and vitamins

## Modules complete in this genome
  Valine/isoleucine biosynthesis, pyruvate => valine / 2-oxobutanoate => isoleucine (M00019)
  Pantothenate biosynthesis, valine/L-aspartate => pantothenate (M00119)
  Coenzyme A biosynthesis, pantothenate => CoA (M00120)
